Purine metabolism in Taylorella equigenitalis 14/56
Subsystem of Path2Models BMID000000142279, a genome-scale metabolic model of Taylorella equigenitalis 14/56. It holds 62 reactions and 43 genes.
The model assigns no subsystems; reactions are grouped by the KEGG pathway of their KEGG reaction, so a group may be only a fragment of its pathway. Arrows are two-way because the pipeline did not curate directions.

- H(+) + AMP + 5-phosphoribosyl diphosphate <=> ATP + D-ribose 5-phosphate in the intracellular. ATP:D-ribose-5-phosphate diphosphotransferase (EC 2.7.6.1), encoded by KUK_0928. KEGG R01049.
- alpha-D-ribose 1-phosphate(2-) <=> D-ribose 5-phosphate in the intracellular. D-Ribose 1,5-phosphomutase (EC 5.4.2.2, 5.4.2.7), encoded by KUK_0934. KEGG R01057.
- H2O + L-glutamine zwitterion + 5-phosphoribosyl diphosphate <=> diphosphate(3-) + 5-phosphonato-D-ribosylaminium(1-) + L-glutamate in the intracellular. 5-phosphoribosylamine:diphosphate phospho-alpha-D-ribosyltransferase (glutamate-amidating) (EC 2.4.2.14), encoded by KUK_0626. KEGG R01072.
- H2O + 5'-xanthylate(2-) + ATP + L-glutamine zwitterion <=> 2 H(+) + diphosphate(3-) + GMP(3-) + AMP + L-glutamate in the intracellular. Xanthosine-5'-phosphate:L-glutamine amido-ligase (AMP-forming) (EC 6.3.4.1, 6.3.5.2), encoded by KUK_0546. KEGG R01231.
- H2O + ATP + L-glutamine zwitterion + N(2)-formyl-N(1)-(5-phospho-D-ribosyl)glycinamide(2-) <=> H(+) + 2-(Formamido)-N1-(5-prime-phosphoribosyl)acetamidine + ADP + L-glutamate + phosphate in the intracellular. 5'-Phosphoribosylformylglycinamide:L-glutamine amido-ligase (ADP-forming) (EC 6.3.5.3), encoded by KUK_0543. KEGG R04463.
- H(+) + ATP + 2-(Formamido)-N1-(5-prime-phosphoribosyl)acetamidine <=> H(+) + 5-amino-1-(5-phosphonato-D-ribosyl)imidazol-3-ium + ADP + phosphate in the intracellular. 2-(Formamido)-N1-(5-phosphoribosyl)acetamidine cyclo-ligase (ADP-forming) (EC 6.3.3.1), encoded by KUK_1354. KEGG R04208.
- 2 H(+) + 5-carboxylatoamino-1-(5-O-phosphonato-D-ribosyl)imidazole(3-) + ADP + phosphate <=> ATP + 5-amino-1-(5-phosphonato-D-ribosyl)imidazol-3-ium + bicarbonate in the intracellular. 5-amino-1-(5-phospho-D-ribosyl)imidazole:carbon-dioxide ligase (ADP-forming) (EC 6.3.4.18), encoded by KUK_0337. KEGG R07404.
- 2 H(+) + diphosphate(3-) + GMP(3-) + AMP <=> NH4(+) + 5'-xanthylate(2-) + ATP in the intracellular. Xanthosine-5'-phosphate:ammonia ligase (AMP-forming) (EC 6.3.4.1, 6.3.5.2), encoded by KUK_0546. KEGG R01230.
- H(+) + NADH(2-) + 5'-xanthylate(2-) <=> IMP(2-) + H2O + NAD(+) in the intracellular. IMP:NAD+ oxidoreductase (EC 1.1.1.205), encoded by KUK_0544. KEGG R01130.
- H(+) + IMP(2-) + L-aspartate(1-) + GTP <=> 2 H(+) + GDP(2-) + N(6)-(1,2-dicarboxylatoethyl)-AMP(4-) + phosphate in the intracellular. IMP:L-aspartate ligase (GDP-forming) (EC 6.3.4.4), encoded by KUK_0379. KEGG R01135.
- AMP + fumarate(2-) <=> N(6)-(1,2-dicarboxylatoethyl)-AMP(4-) in the intracellular. N6-(1,2-dicarboxyethyl)AMP AMP-lyase (fumarate-forming) (EC 4.3.2.2), encoded by KUK_0014. KEGG R01083.
- thioredoxin + GDP(2-) <=> thioredoxin disulfide + H2O + dGDP in the intracellular. 2'-Deoxyguanosine 5'-diphosphate:oxidized-thioredoxin 2'-oxidoreductase (EC 1.17.4.1), encoded by KUK_0411 or KUK_0412. KEGG R02019.
- dGDP + ADP <=> ATP + dGMP(2-) in the intracellular. ATP:dGMP phosphotransferase (EC 2.7.4.12, 2.7.4.8), encoded by KUK_1009. KEGG R02090.
- H2O + dGMP(2-) <=> 2'-deoxyguanosine + phosphate in the intracellular. 2'-Deoxyguanosine 5'-monophosphate phosphohydrolase (EC 3.1.3.2, 3.1.3.31, 3.1.3.5, 3.1.3.6, 3.6.1.11), encoded by KUK_1272. KEGG R01968.
- H2O + dGTP(3-) <=> H(+) + triphosphate(4-) + 2'-deoxyguanosine in the intracellular. dGTP triphosphohydrolase (EC 3.1.5.1), encoded by KUK_0797. KEGG R01856.
- H(+) + dGMP(2-) + ADP <=> ATP + 2'-deoxyguanosine in the intracellular. ATP:deoxyguanosine 5'-phosphotransferase (EC 2.7.1.113, 2.7.1.74), encoded by KUK_1272. KEGG R01967.
- H2O + dGTP(3-) <=> H(+) + diphosphate(3-) + dGMP(2-) in the intracellular. 2'-Deoxyguanosine 5'-triphosphate diphosphohydrolase (EC 3.5.4.25, 3.6.1.-, 3.6.1.19, 3.6.1.23, 3.6.1.55, 3.6.1.56), encoded by KUK_0238. KEGG R01855.
- ATP + A 3'-phosphopolynucleotide <=> diphosphate(3-) + A 3'-phosphopolynucleotide in the intracellular. ATP:polynucleotide adenylyltransferase (EC 2.7.7.19, 2.7.7.48, 2.7.7.6), encoded by KUK_0814 or KUK_0917 or KUK_0918 or KUK_1010. KEGG R00435.
- A 3'-phosphopolynucleotide + phosphate <=> A 3'-phosphopolynucleotide + ADP in the intracellular. polyribonucleotide:phosphate adenylyltransferase (EC 2.7.7.8), encoded by KUK_0179. KEGG R00437.
- A 3'-phosphopolynucleotide + phosphate <=> GDP(2-) + A 3'-phosphopolynucleotide in the intracellular. polyribonucleotide:phosphate guanylyltransferase (EC 2.7.7.8), encoded by KUK_0179. KEGG R00439.
- A 3'-phosphopolynucleotide + GTP <=> diphosphate(3-) + A 3'-phosphopolynucleotide in the intracellular. GTP:RNA guanylyltransferase (DNA-directed) (EC 2.7.7.48, 2.7.7.6), encoded by KUK_0814 or KUK_0917 or KUK_0918 or KUK_1010. KEGG R00441.
- diphosphate(3-) + DNA <=> dATP + DNA in the intracellular. Deoxyadenosine 5'-triphosphate:DNA deoxynucleotidyltransferase (DNA-directed) (EC 2.7.7.7), encoded by KUK_0044 or KUK_0218 or KUK_0453 or KUK_0659 or KUK_0872 or KUK_0962 or KUK_0963 or KUK_0992. KEGG R00375.
- ATP + dADP <=> dATP + ADP in the intracellular. ATP:dADP phosphotransferase (EC 2.7.4.6), encoded by KUK_1254. KEGG R01137.
- pyruvate + dATP <=> H(+) + dADP + phosphoenolpyruvate in the intracellular. dATP:pyruvate 2-O-phosphotransferase (EC 2.7.1.40), encoded by KUK_1254. KEGG R01138.
- thioredoxin + ADP <=> thioredoxin disulfide + H2O + dADP in the intracellular. 2'-Deoxyadenosine 5'-diphosphate:oxidized-thioredoxin 2'-oxidoreductase (EC 1.17.4.1), encoded by KUK_0411 or KUK_0412. KEGG R02017.
- dADP + ADP <=> ATP + dAMP in the intracellular. ATP:dAMP phosphotransferase (EC 2.7.4.11, 2.7.4.3), encoded by KUK_0602. KEGG R01547.
- H2O + dAMP <=> 2'-deoxyadenosine + phosphate in the intracellular. 2'-Deoxyadenosine 5'-monophosphate phosphohydrolase (EC 3.1.3.5), encoded by KUK_1272. KEGG R02088.
- H(+) + dAMP + ADP <=> ATP + 2'-deoxyadenosine in the intracellular. ATP:deoxyadenosine 5'-phosphotransferase (EC 2.7.1.74, 2.7.1.76), encoded by KUK_1272. KEGG R02089.
- pyruvate + ATP <=> H(+) + ADP + phosphoenolpyruvate in the intracellular. ATP:pyruvate 2-O-phosphotransferase (EC 2.7.1.40), encoded by KUK_1254 or KUK_0650. KEGG R00200.
- H(+) + pyruvate + GTP <=> H(+) + GDP(2-) + phosphoenolpyruvate in the intracellular. GTP:pyruvate 2-O-phosphotransferase (EC 2.7.1.40), encoded by KUK_1254. KEGG R00430.
- H(+) + GMP(3-) + ATP <=> GDP(2-) + ADP in the intracellular. ATP:GMP phosphotransferase (EC 2.7.4.8), encoded by KUK_1009. KEGG R00332.
- H(+) + GTP + ADP <=> ATP + GDP(2-) in the intracellular. ATP:GDP phosphotransferase (EC 2.7.4.6, 2.7.4.8), encoded by KUK_1254. KEGG R00330.
- pyruvate + dGTP(3-) <=> H(+) + dGDP + phosphoenolpyruvate in the intracellular. dGTP:pyruvate 2-O-phosphotransferase (EC 2.7.1.40), encoded by KUK_1254. KEGG R01858.
- H(+) + ATP + dGDP <=> dGTP(3-) + ADP in the intracellular. ATP:dGDP phosphotransferase (EC 2.7.4.6), encoded by KUK_1254. KEGG R01857.
- diphosphate(3-) + DNA <=> dGTP(3-) + DNA in the intracellular. Deoxyguanosine 5'-triphosphate:DNA deoxynucleotidyltransferase (DNA-directed) (EC 2.7.7.7), encoded by KUK_0044 or KUK_0218 or KUK_0453 or KUK_0659 or KUK_0872 or KUK_0962 or KUK_0963 or KUK_0992. KEGG R00376.
- adenine + 5-phosphoribosyl diphosphate <=> diphosphate(3-) + AMP in the intracellular. AMP:diphosphate phospho-D-ribosyltransferase (EC 2.4.2.7, 2.4.2.8), encoded by KUK_1220. KEGG R00190.
- H2O + ITP(3-) <=> H(+) + diphosphate(3-) + IMP(2-) in the intracellular. Inosine 5'-triphosphate pyrophosphohydrolase (EC 3.6.1.-, 3.6.1.19, 3.6.1.8), encoded by KUK_0238. KEGG R00720.
- inosine + phosphate <=> IMP(2-) + H2O in the intracellular. Inosine 5'-monophosphate phosphohydrolase (EC 3.1.3.1, 3.1.3.31, 3.1.3.5), encoded by KUK_1272. KEGG R01126.
- IMP(2-) + H2O <=> 5-formamido-1-(5-phospho-D-ribosyl)imidazole-4-carboxamide(2-) in the intracellular. IMP 1,2-hydrolase (decyclizing) (EC 2.1.2.3, 3.5.4.10), encoded by KUK_1335. KEGG R01127.
- 10-formyltetrahydrofolate(2-) + 5-amino-1-(5-phospho-D-ribosyl)imidazole-4-carboxamide(2-) <=> 5-formamido-1-(5-phospho-D-ribosyl)imidazole-4-carboxamide(2-) + (6S)-5,6,7,8-tetrahydrofolate in the intracellular. 10-Formyltetrahydrofolate:5'-phosphoribosyl-5-amino-4-imidazolecarboxamide formyltransferase (EC 2.1.2.3), encoded by KUK_1335 or KUK_1509. KEGG R04560.
- ATP + 5-amino-1-(5-phospho-D-ribosyl)imidazole-4-carboxamide(2-) + formate <=> 5-formamido-1-(5-phospho-D-ribosyl)imidazole-4-carboxamide(2-) + ADP + phosphate in the intracellular. 5-formaminoimidazole-4-carboxamide-1-beta-D-ribofuranosyl 5'-monophosphate synthetase (EC 6.3.4.-), encoded by KUK_1335. KEGG R06975.
- H(+) + N(2)-formyl-N(1)-(5-phospho-D-ribosyl)glycinamide(2-) + (6S)-5,6,7,8-tetrahydrofolate <=> 10-formyltetrahydrofolate(2-) + N(1)-(5-phospho-D-ribosyl)glycinamide(1-) in the intracellular. 10-Formyltetrahydrofolate:5'-phosphoribosylglycinamide formyltransferase (EC 2.1.2.2), encoded by KUK_1509 or KUK_1335. KEGG R04325.
- H(+) + N(1)-(5-phospho-D-ribosyl)glycinamide(1-) + ADP + phosphate <=> glycine + ATP + 5-phosphonato-D-ribosylaminium(1-) in the intracellular. 5-Phospho-D-ribosylamine:glycine ligase (ADP-forming) (EC 6.3.4.13), encoded by KUK_0021. KEGG R04144.
- H2O + GTP <=> H(+) + diphosphate(3-) + GMP(3-) in the intracellular. GTP diphosphohydrolase (diphosphate-forming) (EC 3.5.4.25, 3.6.1.19, 3.6.1.55, 3.6.1.8, 3.6.1.9), encoded by KUK_0238. KEGG R00426.
- guanosine + phosphate <=> GMP(3-) + H2O in the intracellular. Guanosine 5'-monophosphate phosphohydrolase (EC 3.1.3.1, 3.1.3.2, 3.1.3.25, 3.1.3.31, 3.1.3.5, 3.1.3.6, 3.6.1.11), encoded by KUK_1272. KEGG R01227.
- guanine + 5-phosphoribosyl diphosphate <=> diphosphate(3-) + GMP(3-) in the intracellular. GMP:diphosphate 5-phospho-alpha-D-ribosyltransferase (EC 2.4.2.22, 2.4.2.7, 2.4.2.8), encoded by KUK_1220. KEGG R01229.
- H(+) + diphosphate(3-) + 5'-xanthylate(2-) <=> XTP(3-) + H2O in the intracellular. XTP pyrophosphohydrolase (EC 3.6.1.-, 3.6.1.19), encoded by KUK_0238. KEGG R02720.
- dITP + H2O <=> H(+) + diphosphate(3-) + dIMP in the intracellular. 2'-Deoxyinosine-5'-triphosphate pyrophosphohydrolase (EC 3.6.1.-, 3.6.1.19), encoded by KUK_0238. KEGG R03531.
- 5-phosphoribosyl diphosphate + 5-amino-4-imidazolecarboxyamide <=> diphosphate(3-) + 5-amino-1-(5-phospho-D-ribosyl)imidazole-4-carboxamide(2-) in the intracellular. 1-(5'-Phosphoribosyl)-5-amino-4-imidazolecarboxamide:pyrophosphate phosphoribosyltransferase (EC 2.4.2.7), encoded by KUK_1220. KEGG R04378.
- (2S)-2-[5-amino-1-(5-O-phosphonato-beta-D-ribosyl)imidazole-4-carboxamido]succinate <=> 5-amino-1-(5-phospho-D-ribosyl)imidazole-4-carboxamide(2-) + fumarate(2-) in the intracellular. 1-(5'-Phosphoribosyl)-5-amino-4-(N-succinocarboxamide)-imidazole AMP-lyase (EC 4.3.2.2), encoded by KUK_0014. KEGG R04559.
- H2O + 5'-xanthylate(2-) <=> xanthosine + phosphate in the intracellular. Xanthosine 5'-phosphate phosphohydrolase (EC 3.1.3.5), encoded by KUK_1272. KEGG R02719.
- H(+) + (2S)-2-[5-amino-1-(5-O-phosphonato-beta-D-ribosyl)imidazole-4-carboxamido]succinate + ADP + phosphate <=> ATP + L-aspartate(1-) + 5-amino-1-(5-phosphonato-D-ribosyl)imidazole-4-carboxylate in the intracellular. 1-(5-Phosphoribosyl)-5-amino-4-carboxyimidazole:L-aspartate ligase (ADP-forming) (EC 6.3.2.6), encoded by KUK_0335. KEGG R04591.
- 5-amino-1-(5-phosphonato-D-ribosyl)imidazole-4-carboxylate <=> 5-carboxylatoamino-1-(5-O-phosphonato-D-ribosyl)imidazole(3-) in the intracellular. 5-carboxyamino-1-(5-phospho-D-ribosyl)imidazole carboxymutase (EC 5.4.99.18), encoded by KUK_0336. KEGG R07405.
- ATP + ADP <=> ATP + ADP in the intracellular. ATP:ADP phosphatransferase (EC 2.4.2.12, 2.7.4.6, 3.6.4.10), encoded by KUK_1254. KEGG R00124.
- AMP + ATP <=> 2 ADP in the intracellular. ATP:AMP phosphotransferase (EC 2.7.4.3), encoded by KUK_0602. KEGG R00127.
- H(+) + AMP + ADP <=> adenosine + ATP in the intracellular. ATP:adenosine 5'-phosphotransferase (EC 2.7.1.20, 2.7.1.74), encoded by KUK_0279 or KUK_1272. KEGG R00185.
- adenosine + phosphate <=> AMP + H2O in the intracellular. Adenosine 5'-monophosphate phosphohydrolase (EC 3.1.3.1, 3.1.3.2, 3.1.3.31, 3.1.3.5, 3.1.3.6, 3.6.1.11, 3.6.1.5, 3.6.1.9), encoded by KUK_1272 or KUK_0279. KEGG R00183.
- H(+) + ATP + IDP <=> ITP(3-) + ADP in the intracellular. ATP:IDP phosphotransferase (EC 2.7.4.6), encoded by KUK_1254. KEGG R00722.
- 2 H(+) + guanosine 3',5'-bis(diphosphate) + phosphate <=> H(+) + guanosine 3'-diphosphate 5'-triphosphate + H2O in the intracellular. guanosine 3'-diphosphate 5'-triphosphate 5'-phosphohydrolase (EC 3.6.1.11, 3.6.1.40), encoded by KUK_1384. KEGG R03409.
- H(+) + AMP + guanosine 3'-diphosphate 5'-triphosphate <=> ATP + GTP in the intracellular. ATP:GTP 3'-diphosphotransferase (EC 2.7.6.5), encoded by KUK_0067 or KUK_1011. KEGG R00429.
- 2 H(+) + 2 ADP <=> P(1),P(4)-bis(5'-adenosyl) tetraphosphate(4-) + H2O in the intracellular. P1,P4-bis(5'-adenosyl)-tetraphosphate nucleotidebisphosphohydrolase (EC 3.6.1.41), encoded by KUK_0271. KEGG R00125.
- dIDP + ATP <=> dITP + ADP in the intracellular. ATP:dIDP phosphotransferase (EC 2.7.4.6), encoded by KUK_1254. KEGG R03530.

Genes: KUK_0928, KUK_0934, KUK_0411, KUK_0412, KUK_0626, KUK_0021, KUK_1509, KUK_1335, KUK_1354, KUK_0014, KUK_0335, KUK_0179, KUK_0814, KUK_0917, KUK_0918, KUK_1010, KUK_0044, KUK_0218, KUK_0453, KUK_0659, KUK_0872, KUK_0962, KUK_0963, KUK_0992, KUK_1254, KUK_0602, KUK_0379, KUK_1272, KUK_0279, KUK_1220, KUK_0544, KUK_0546, KUK_1009, KUK_1384, KUK_0067, KUK_1011, KUK_0271, KUK_0543, KUK_0238, KUK_0797, KUK_0337, KUK_0336, KUK_0650